One subsystem of filtered-Reactions.tbl (DriesClose/Validation-PaRMMoSaHN), a genome-scale metabolic model of an organism or community that the file does not name: 7 reactions and 4 genes.

- 3 H2O + GTP -> 3 H+ + PPi + Formate + 2,5-Diamino-6-(5'-phosphoribosylamino)-4-pyrimidineone in the cytosol. GTP 7,8-8,9-dihydrolase (diphosphate-forming) (EC 3.5.4.25), encoded by NOEMGP_18940.
- H+ + H2O + 2,5-Diamino-6-(5'-phosphoribosylamino)-4-pyrimidineone -> NH3 + 5-Amino-6--5-phosphoribosylaminouracil in the cytosol. 2,5-Diamino-6-hydroxy-4-(5-phosphoribosylamino)-pyrimidine 2-aminohydrolase (EC 3.5.4.26), encoded by NOEMGP_18930.
- NADP + 5-Amino-6--5-phosphoribitylaminouracil <-> H+ + NADPH + 5-Amino-6--5-phosphoribosylaminouracil in the cytosol. 5-amino-6-(5-phosphoribitylamino)uracil:NADP+ 1'-oxidoreductase (EC 1.1.1.193), encoded by NOEMGP_18930.
- D-Ribulose5-phosphate -> H+ + Formate + 3-4-dihydroxy-2-butanone4-phosphate in the cytosol. D-ribulose 5-phosphate formate-lyase (L-3,4-dihydroxybutan-2-one 4-phosphate-forming) (EC 4.1.99.12), encoded by NOEMGP_18940.
- 4--1-D-Ribitylamino-5-aminouracil + 3-4-dihydroxy-2-butanone4-phosphate <-> H+ + 2 H2O + 6-7-Dimethyl-8--1-D-ribityllumazine + Phosphate in the cytosol. 5-amino-6-(D-ribitylamino)uracil butanedionetransferase (EC 2.5.1.78), encoded by NOEMGP_18945.
- H+ + 2 6-7-Dimethyl-8--1-D-ribityllumazine -> Riboflavin + 4--1-D-Ribitylamino-5-aminouracil in the cytosol. 6,7-Dimethyl-8-(1-D-ribityl)lumazine:6,7-dimethyl-8-(1-D-ribityl)lumazine 2,3-butanediyltransferase (EC 2.5.1.9), encoded by NOEMGP_18935.
- H+ + H2O + 2,5-diamino-6-ribitylamino-4(3H)-pyrimidinone 5'-phosphate -> NH3 + 5-Amino-6--5-phosphoribitylaminouracil in the cytosol. 2,5-diamino-6-ribitylamino-4(3H)-pyrimidinone 5'-phosphate deaminase (EC 3.5.4.26), encoded by NOEMGP_18930.

Subsystem: flavin biosynthesis I (bacteria and plants)